Arginine and proline metabolism in an organism or community that the file does not name
Subsystem of Model Exported from COBRA Toolbox (emilpaulitz/PCM), a genome-scale metabolic model of an organism or community that the file does not name. It holds 21 reactions and 22 genes.

- NADP+ + L-Proline <-> NADPH + 2 H+, proton + (S)-1-pyrroline-5-carboxylate in the chloroplast. L-proline:NADP+ 5-oxidoreductase (EC 1.5.1.2), no gene assigned.
- N-(L-Arginino)succinate <-> L-Arginine + 2 H+, proton + Fumarate in the chloroplast. 2-(Nomega-L-arginino)succinate arginine-lyase (fumarate-forming) (EC 4.3.2.1), encoded by ATTanz_1_5G19070.
- H2O, water + L-Arginine <-> L-Ornithine + Urea in the chloroplast. L-arginine amidinohydrolase (EC 3.5.3.1), encoded by At4g08870. Imported from aragem model, gpr from Uniprot
- L-Ornithine + Carbamoyl phosphate <-> Orthophosphate + L-Citrulline in the chloroplast. Carbamoyl-phosphate:L-ornithine carbamoyltransferase (EC 2.1.3.3), encoded by ATTanz_1_1G67150.
- Adenosine 5-triphosphate + Aspartate + L-Citrulline -> Diphosphate, Pyrophosphate + Adenosine 5-monophosphate + N-(L-Arginino)succinate in the chloroplast. L-Citrulline:L-aspartate ligase (AMP-forming) (EC 6.3.4.5), encoded by ATTanz_1_4G31810.
- alpha-Ketoglutarate, 2-Oxoglutarate + L-Ornithine + H+, proton <-> Glutamate + L-glutamic in the chloroplast. L-ornithine:2-oxo-acid aminotransferase (EC 2.6.1.13), no gene assigned. Evidence and GPR from Uniprot or BRENDA
- alpha-Ketoglutarate, 2-Oxoglutarate + Aspartate <-> Glutamate + Oxaloacetate in the chloroplast. L-Aspartate:2-oxoglutarate aminotransferase (EC 2.6.1.1), encoded by ATTanz_1_2G22260 or ATTanz_1_4G39110.
- Glutamate + H+, proton + N-Acetylornithine -> L-Ornithine + N-Acetyl-L-glutamate in the chloroplast. N2-Acetyl-L-ornithine:L-glutamate N-acetyltransferase (EC 2.3.1.35), no gene assigned.
- Adenosine 5-triphosphate + H+, proton + N-Acetyl-L-glutamate <-> Adenosine 5-diphosphate + N-Acetyl-L-glutamate 5-phosphate in the chloroplast. ATP:N-acetyl-L-glutamate 5-phosphotransferase (EC 2.7.2.8), encoded by ATTanz_1_3G53040.
- NADP+ + Orthophosphate + H+, proton + N-Acetyl-L-glutamate 5-semialdehyde <-> NADPH + N-Acetyl-L-glutamate 5-phosphate in the chloroplast. N-acetyl-L-glutamate-5-semialdehyde:NADP+ 5-oxidoreductase (phosphrylating) (EC 1.2.1.38), encoded by ATTanz_1_2G20120.
- [FA0705] CoA 2:0 [Acetyl coenzyme A] + Glutamate + H+, proton <-> CoA + N-Acetyl-L-glutamate in the chloroplast. acetyl-CoA:L-glutamate N-acetyltransferase (EC 2.3.1.1), encoded by At2g22910 or At2g37500 or At4g37670.
- alpha-Ketoglutarate, 2-Oxoglutarate + H+, proton + N-Acetylornithine <-> Glutamate + N-Acetyl-L-glutamate 5-semialdehyde in the chloroplast. N2-Acetyl-L-ornithine:2-oxoglutarate aminotransferase (EC 2.6.1.11), encoded by ATTanz_1_1G72200.
- H2O, water + NADP+ + Glutamate <-> NADPH + Ammonia + alpha-Ketoglutarate, 2-Oxoglutarate + H+, proton in the chloroplast. L-glutamate:NADP+ oxidoreductase (deaminating) (EC 1.4.1.13, 1.4.1.3, 1.4.1.4), no gene assigned. Imported from aragem model, gpr from Uniprot
- H2O, water + NAD+ + Glutamate <-> NADH + Ammonia + alpha-Ketoglutarate, 2-Oxoglutarate + H+, proton in the chloroplast. L-glutamate:NAD+ oxidoreductase (deaminating) (EC 1.4.1.14, 1.4.1.2, 1.4.1.3), encoded by At5g53460. Imported from aragem model, gpr from Uniprot
- L-glutamic <-> H2O, water + H+, proton + (S)-1-pyrroline-5-carboxylate in the chloroplast. (spontaneous), no gene assigned.
- H2O, water + Glutamine -> Ammonia + Glutamate in the chloroplast. L-glutamine amidohydrolase (EC 1.4.7.1, 2.6.1.85, 6.3.4.2, 6.3.5.5), encoded by ATTanz_1_2G28430 or ATTanz_1_2G40430 or ATTanz_1_5G13010 or ATTanz_1_5G53180.
- H2O, water + 2 Adenosine 5-triphosphate + Glutamine + Bicarbonate -> 2 Adenosine 5-diphosphate + Orthophosphate + Glutamate + 2 H+, proton + Carbamoyl phosphate in the chloroplast. CBP synthase (EC 6.3.5.5), encoded by ATTanz_1_1G36510 and ATTanz_1_3G36820.
- H2O, water + 2 Adenosine 5-triphosphate + CO2, carbon dioxide + Ammonia -> 2 Adenosine 5-diphosphate + Orthophosphate + 3 H+, proton + Carbamoyl phosphate in the chloroplast. carbon-dioxide:ammonia ligase (ADP-forming,carbamate-phosphorylating) (EC 6.3.4.16), encoded by At1g29900. Imported from aragem model, gpr from Uniprot
- H2O, water + Agmatine -> Urea + Putrescine in the chloroplast. agmatine amidinohydrolase (EC 3.5.3.11), encoded by At4g08870. Imported from aragem model, gpr from Uniprot
- H2O, water + N-Acetylornithine -> Acetate + L-Ornithine + H+, proton in the chloroplast. N2-acetyl-L-ornithine amidohydrolase (EC 3.5.1.14, 3.5.1.16), no gene assigned. Evidence and GPR from Uniprot or BRENDA
- L-Arginine -> CO2, carbon dioxide + Agmatine in the chloroplast. L-arginine carboxy-lyase (agmatine-forming) (EC 4.1.1.19), encoded by At2g16500 or At4g34710. Imported from aragem model, gpr from Uniprot

Genes: ATTanz_1_2G28430, ATTanz_1_2G40430, ATTanz_1_5G13010, ATTanz_1_5G53180, ATTanz_1_2G22260, ATTanz_1_4G39110, ATTanz_1_5G19070, ATTanz_1_1G67150, ATTanz_1_4G31810, ATTanz_1_1G72200, ATTanz_1_3G53040, ATTanz_1_2G20120, ATTanz_1_1G36510, ATTanz_1_3G36820, At1g29900, At2g22910, At2g37500, At4g37670, At4g08870, At2g16500, At4g34710, At5g53460